One subsystem of Model Exported from COBRA Toolbox (emilpaulitz/PCM), a genome-scale metabolic model of Arabidopsis thaliana: 4 reactions and 5 genes.

reaction | equation | compartment | EC | gene rule | PMID
ATP:UMP phosphotransferase | Adenosine 5-triphosphate + Uridine 5-phosphate ⇌ Adenosine 5-diphosphate + Uridine diphosphate | chloroplast | 2.7.4.14, 2.7.4.22 | AT3G18680 | -
ATP:CMP phosphotransferase | Adenosine 5-triphosphate + Cytidine 5-monophosphate ⇌ Adenosine 5-diphosphate + CDP | chloroplast | 2.7.4.14, 2.7.4.25 | A0A699GDF5 | -
ATP:CDP phosphotransferase | Adenosine 5-triphosphate + CDP → Adenosine 5-diphosphate + Cytidine triphosphate | chloroplast | 2.7.4.6 | LOC117841400 or LOC117850937 or lcl_NC_048263.1_prot_XP_034577651.1_3463 | -
ATP:UDP phosphotransferase | Adenosine 5-triphosphate + Uridine diphosphate → Adenosine 5-diphosphate + Uridine triphosphate | chloroplast | 2.7.4.6 | LOC117841400 or LOC117850937 or lcl_NC_048263.1_prot_XP_034577651.1_3463 | -

Genes: LOC117841400, LOC117850937, lcl_NC_048263.1_prot_XP_034577651.1_3463, AT3G18680, A0A699GDF5

Subsystem: MetaCyc:pyrimidine ribonucleotides interconversion